Reactions with no subsystem in Providencia alcalifaciens DSM 30120
Subsystem of AGORA 1.03 Providencia alcalifaciens DSM 30120, a genome-scale metabolic model of Providencia alcalifaciens DSM 30120. It holds 20 reactions and 60 genes.

reaction | equation | compartment | EC | gene rule | PMID
ATP synthase (four protons for one ATP) | ADP [cytosol] + 4 proton [extracellular space] + hydrogenphosphate [cytosol] -> ATP [cytosol] + Water [cytosol] + 3 proton [cytosol] | several | - | 520999.6.peg.3424 and 520999.6.peg.3425 and 520999.6.peg.3426 and 520999.6.peg.3427 and 520999.6.peg.3428 and 520999.6.peg.3429 and 520999.6.peg.3430 and 520999.6.peg.3431 and 520999.6.peg.3432 | -
cytochrome oxidase bd (ubiquinol-8: 2 protons) | 2 proton [cytosol] + 0.5 O2 [cytosol] + Ubiquinol-8 [cytosol] -> Water [cytosol] + 2 proton [extracellular space] + Ubiquinone-8 [cytosol] | several | - | (520999.6.peg.120 and 520999.6.peg.723 and 520999.6.peg.724) or (520999.6.peg.215 and 520999.6.peg.216 and 520999.6.peg.217 and 520999.6.peg.218) or (520999.6.peg.3233 and 520999.6.peg.3234) or 520999.6.peg.3242 | -
formate dehydrogenase (quinone-8: 2 protons) | Formate [cytosol] + 3 proton [cytosol] + Ubiquinone-8 [cytosol] -> carbon dioxide [cytosol] + 2 proton [extracellular space] + Ubiquinol-8 [cytosol] | several | 1.2.2.1 | 520999.6.peg.1351 and 520999.6.peg.3382 and 520999.6.peg.3383 and 520999.6.peg.3384 and 520999.6.peg.838 and 520999.6.peg.839 and 520999.6.peg.840 | -
ferredoxin oxidoreductase | Reduced ferredoxin + Nicotinamide adenine dinucleotide phosphate <-> Oxidized ferredoxin + proton + Nicotinamide adenine dinucleotide phosphate - reduced | cytosol | - | 520999.6.peg.3308 | -
hydrogenase (ubiquinone-8: 2 protons) | Hydrogen [cytosol] + 2 proton [cytosol] + Ubiquinone-8 [cytosol] -> 2 proton [extracellular space] + Ubiquinol-8 [cytosol] | several | - | (520999.6.peg.1336 and 520999.6.peg.1341 and 520999.6.peg.1342 and 520999.6.peg.1343 and 520999.6.peg.3234) or (520999.6.peg.2009 and 520999.6.peg.2012) | -
NADH dehydrogenase (ubiquinone-8 ) | proton + Nicotinamide adenine dinucleotide - reduced + Ubiquinone-8 -> Nicotinamide adenine dinucleotide + Ubiquinol-8 | cytosol | - | 520999.6.peg.3594 | -
NADH dehydrogenase (ubiquinone-8 & 3.5 protons) | 4.5 proton [cytosol] + Nicotinamide adenine dinucleotide - reduced [cytosol] + Ubiquinone-8 [cytosol] -> 3.5 proton [extracellular space] + Nicotinamide adenine dinucleotide [cytosol] + Ubiquinol-8 [cytosol] | several | 1.6.5.3 | 520999.6.peg.3077 and 520999.6.peg.3078 and 520999.6.peg.3079 and 520999.6.peg.3080 and 520999.6.peg.3081 and 520999.6.peg.3082 and 520999.6.peg.3083 and 520999.6.peg.3084 and 520999.6.peg.3085 and 520999.6.peg.3086 and 520999.6.peg.3087 and 520999.6.peg.3088 and 520999.6.peg.3089 | -
Cytochrome c nitrite reductase | 6 Ferricytochrome c + 2 Water + Ammonium <-> 6 Ferrocytochrome C + 8 proton + Nitrite | cytosol | - | 520999.6.peg.3471 | -
biomass525 | 0.0078094 acyl carrier protein + 0.092476 Peptidoglycan polymer (n subunits) + 0.50006 L-alanine + 0.0078094 S-Adenosyl-L-methionine + 0.28827 L-argininium(1+) + 0.23468 L-asparagine + 0.23468 L-aspartate(1-) + 40.1701 ATP + 0.0078094 calcium(2+) + 0.0078094 Chloride + 0.0078094 Coenzyme A + 0.0078094 Co2+ + 0.12988 CTP + 0.0078094 Cu2+ + 0.08898 L-cysteine + 0.011747 dATP + 0.011747 dCTP + 0.011747 dGTP + DNA replication + 0.011747 dTTP + 0.0078094 Flavin adenine dinucleotide oxidized + 0.0078094 Fe2+ + 0.0078094 Fe3+ + 0.25601 L-glutamine + 0.25601 L-glutamate(1-) + 0.5958 Glycine + 0.2091 GTP + 34.7965 Water + 0.092623 L-histidine + 0.28255 L-isoleucine + 0.0078094 potassium + 0.43866 L-leucine + 0.33355 L-lysinium(1+) + 0.14934 L-methionine + 0.0078094 magnesium + 0.0078094 Mn2+ + 0.0078094 Nicotinamide adenine dinucleotide + 0.0078094 Nicotinamide adenine dinucleotide phosphate + 0.18056 L-phenylalanine + 0.21543 L-proline + Protein biosynthesis + 0.0078094 Pyridoxal 5-phosphate + 0.0078094 Riboflavin + RNA transcription + 0.2097 L-serine + 0.0078094 sulfate + 0.24665 L-threonine + 0.055157 L-tryptophan + 0.13425 L-tyrosine + 0.092476 Undecaprenyl diphosphate + 0.14027 UTP + 0.4116 L-valine + 0.0078094 Zinc -> 0.092476 Peptidoglycan polymer (n-1 subunits) + 40 ADP + 0.0078094 apoprotein + Produced biomass + 40 proton + 39.9922 hydrogenphosphate + 0.6024 Diphosphate | cytosol | - | - | -
cytochrome oxidase bd (menaquinol-8: 2 protons) | 2 proton [cytosol] + Menaquinol 8 [cytosol] + 0.5 O2 [cytosol] -> Water [cytosol] + 2 proton [extracellular space] + Menaquinone 8 [cytosol] | several | - | (520999.6.peg.215 and 520999.6.peg.216 and 520999.6.peg.217 and 520999.6.peg.218) or (520999.6.peg.3233 and 520999.6.peg.3234) or 520999.6.peg.3242 | -
Hydrogenase (menaquinone8: 2 protons) | Hydrogen [cytosol] + 2 proton [cytosol] + Menaquinone 8 [cytosol] -> 2 proton [extracellular space] + Menaquinol 8 [cytosol] | several | - | 520999.6.peg.2009 and 520999.6.peg.2012 | -
Dimethyl sulfoxide reductase (Menaquinol 8) | Dimethyl sulfoxide + Menaquinol 8 -> Dimethyl sulfide + Water + Menaquinone 8 | cytosol | - | (520999.6.peg.2570 and 520999.6.peg.2571 and 520999.6.peg.2572) or (520999.6.peg.3173 and 520999.6.peg.3174 and 520999.6.peg.3175) | -
NADH dehydrogenase (menaquinone-8 & 0 protons) | proton + Menaquinone 8 + Nicotinamide adenine dinucleotide - reduced -> Menaquinol 8 + Nicotinamide adenine dinucleotide | cytosol | - | 520999.6.peg.3594 | -
Trimethylamine N-oxide reductase (menaquinol 8) | proton + Menaquinol 8 + Trimethylamine N-oxide -> Water + Menaquinone 8 + trimethylamine | cytosol | - | (520999.6.peg.2570 and 520999.6.peg.2571 and 520999.6.peg.2572) or (520999.6.peg.3173 and 520999.6.peg.3174 and 520999.6.peg.3175) | -
Trimethylamine N-oxide reductase menaquinol 8 (extracellular) | proton [extracellular space] + Menaquinol 8 [cytosol] + Trimethylamine N-oxide [extracellular space] <-> Water [extracellular space] + Menaquinone 8 [cytosol] + trimethylamine [extracellular space] | several | - | (PROVALCAL_03468 and PROVALCAL_03467 and PROVALCAL_03466) or (PROVALCAL_02812 and PROVALCAL_02811 and PROVALCAL_02810) | -
Trimethylamine N-oxide reductase demethylmenaquinol 8 (extracellular) | 2-Demethylmenaquinol 8 [cytosol] + proton [extracellular space] + Trimethylamine N-oxide [extracellular space] <-> 2-Demethylmenaquinone 8 [cytosol] + Water [extracellular space] + trimethylamine [extracellular space] | several | - | (PROVALCAL_03468 and PROVALCAL_03467 and PROVALCAL_03466) or (PROVALCAL_02812 and PROVALCAL_02811 and PROVALCAL_02810) | -
Hydrogenase (Demethylmenaquinone-8: 2 protons) | 2-Demethylmenaquinone 8 + Hydrogen -> 2-Demethylmenaquinol 8 | cytosol | 1.18.99.1 | 520999.6.peg.2009 and 520999.6.peg.2012 | -
Dimethyl sulfoxide reductase (Demethylmenaquinol 8) | 2-Demethylmenaquinol 8 + Dimethyl sulfoxide -> 2-Demethylmenaquinone 8 + Dimethyl sulfide + Water | cytosol | - | (520999.6.peg.2570 and 520999.6.peg.2571 and 520999.6.peg.2572) or (520999.6.peg.3173 and 520999.6.peg.3174 and 520999.6.peg.3175) | -
NADH dehydrogenase (demethylmenaquinone-8 & 0 protons) | 2-Demethylmenaquinone 8 + proton + Nicotinamide adenine dinucleotide - reduced -> 2-Demethylmenaquinol 8 + Nicotinamide adenine dinucleotide | cytosol | - | 520999.6.peg.3594 | -
Trimethylamine N-oxide reductase (demethylmenaquinol 8) | 2-Demethylmenaquinol 8 + proton + Trimethylamine N-oxide -> 2-Demethylmenaquinone 8 + Water + trimethylamine | cytosol | - | (520999.6.peg.2570 and 520999.6.peg.2571 and 520999.6.peg.2572) or (520999.6.peg.3173 and 520999.6.peg.3174 and 520999.6.peg.3175) | -

Genes: 520999.6.peg.3424, 520999.6.peg.3425, 520999.6.peg.3426, 520999.6.peg.3427, 520999.6.peg.3428, 520999.6.peg.3429, 520999.6.peg.3430, 520999.6.peg.3431, 520999.6.peg.3432, 520999.6.peg.120, 520999.6.peg.723, 520999.6.peg.724, 520999.6.peg.215, 520999.6.peg.216, 520999.6.peg.217, 520999.6.peg.218, 520999.6.peg.3233, 520999.6.peg.3234, 520999.6.peg.3242, 520999.6.peg.2570, 520999.6.peg.2571, 520999.6.peg.2572, 520999.6.peg.3173, 520999.6.peg.3174, 520999.6.peg.3175, 520999.6.peg.1351, 520999.6.peg.3382, 520999.6.peg.3383, 520999.6.peg.3384, 520999.6.peg.838, 520999.6.peg.839, 520999.6.peg.840, 520999.6.peg.3308, 520999.6.peg.1336, 520999.6.peg.1341, 520999.6.peg.1342, 520999.6.peg.1343, 520999.6.peg.2009, 520999.6.peg.2012, 520999.6.peg.3594, 520999.6.peg.3077, 520999.6.peg.3078, 520999.6.peg.3079, 520999.6.peg.3080, 520999.6.peg.3081, 520999.6.peg.3082, 520999.6.peg.3083, 520999.6.peg.3084, 520999.6.peg.3085, 520999.6.peg.3086, 520999.6.peg.3087, 520999.6.peg.3088, 520999.6.peg.3089, 520999.6.peg.3471, PROVALCAL_03468, PROVALCAL_03467, PROVALCAL_03466, PROVALCAL_02812, PROVALCAL_02811, PROVALCAL_02810